Folate Metabolism in an organism or community that the file does not name
Subsystem of L_lactis_fbc (behzadk/ParaGEM), a genome-scale metabolic model of an organism or community that the file does not name. It holds 8 reactions and 6 genes.
The model file names no subsystems; reactions are grouped by the subsystem or pathway that their identifiers have in BiGG, VMH, KEGG or MetaCyc, so a group may be only a fragment of its pathway.

reaction | equation | compartment | EC | gene rule | PMID
Folate reductase | Nicotinamide adenine dinucleotide phosphate - reduced + Folate → 7,8-Dihydrofolate + Nicotinamide adenine dinucleotide phosphate | cytosol | 1.5.1.3 | AAK05248_1 | -
Glycolaldehyde dehydrogenase | Glycolaldehyde + H2O + Nicotinamide adenine dinucleotide → Glycolate + 2 H+ + Nicotinamide adenine dinucleotide - reduced | cytosol | 1.2.1.21 | - | -
Methylenetetrahydrofolate dehydrogenase (NADP) | 5,10-Methylenetetrahydrofolate + Nicotinamide adenine dinucleotide phosphate ⇌ 5,10-Methenyltetrahydrofolate + Nicotinamide adenine dinucleotide phosphate - reduced | cytosol | 1.5.1.5 | AAK04951_1 | -
Methenyltetrahydrofolate cyclohydrolase | H2O + 5,10-Methenyltetrahydrofolate ⇌ 10-Formyltetrahydrofolate + H+ | cytosol | 3.5.4.9 | AAK04951_1 or AAK05033_1 | -
Tetrahydrofolate aminomethyltransferase | H2O + 5,10-Methenyltetrahydrofolate → 5-Formyltetrahydrofolate + H+ | cytosol | 2.1.2.10 | AAK04699_1 | -
5 formethyltetrahydrofolate cyclo ligase | 5-Formyltetrahydrofolate + ATP → ADP + 5,10-Methenyltetrahydrofolate + Phosphate | cytosol | 6.3.3.2 | AAK04267_1 | -
5,10-methylenetetrahydrofolate reductase (NADH) | 2 H+ + 5,10-Methylenetetrahydrofolate + Nicotinamide adenine dinucleotide - reduced → 5-Methyltetrahydrofolate + Nicotinamide adenine dinucleotide | cytosol | 1.5.1.20 | AAK05352_1 | -
5,10-methylenetetrahydrofolate reductase (NADH) | H+ + 5,10-Methylenetetrahydrofolate + Nicotinamide adenine dinucleotide - reduced → 5-Methyltetrahydrofolate + Nicotinamide adenine dinucleotide | cytosol | 1.5.1.20 | AAK05352_1 | -